AGORA2 Enterococcus faecalis TX1302: Glyoxylate and dicarboxylate metabolism
Organism: Enterococcus faecalis TX1302
3 reactions and 2 genes.

1. Phosphoglycolate Phosphatase, EC 3.1.3.18
   2-phosphonatoglycolate(3-) + H2O → glycolate + phosphate  (cytosol)
   Genes: HMPREF9516_RS05230

2. tartronate semialdehyde reductase irreversible
   2-Hydroxy-3-oxopropanoate + H+ + NADH → D-glycerate + NAD+  (cytosol)
   Genes: HMPREF9516_RS03525

3. tartronate semialdehyde reductase, NADP, EC 1.1.1.60
   2-Hydroxy-3-oxopropanoate + H+ + NADPH ⇌ D-glycerate + NADP+  (cytosol)
   Genes: HMPREF9516_RS03525

Genes: HMPREF9516_RS05230, HMPREF9516_RS03525